One subsystem of Path2Models BMID000000141375, a genome-scale metabolic model of Yersinia pestis bv. Antiqua (strain Nepal516): 1 reaction and 1 gene.
The model assigns no subsystems; reactions are grouped by the KEGG pathway of their KEGG reaction, so a group may be only a fragment of its pathway. Arrows are two-way because the pipeline did not curate directions.

- H(+) + L-dopa zwitterion ⇌ CO(2) + dopamine in the intracellular. 3,4-Dihydroxy-L-phenylalanine carboxy-lyase (EC 4.1.1.25, 4.1.1.28), encoded by YPN_2783.

Subsystem: Betalain biosynthesis